AGORA2 Haemophilus sputorum CCUG 13788: genome-scale metabolic model of Haemophilus sputorum CCUG 13788 (version 2.01)
AGORA2 reconstructs the metabolism of human-associated microbes: drafts from KBase/ModelSEED refined with the DEMETER pipeline (Heinken et al. 2023, PMID 36658342).

The model has 1367 reactions, 1229 metabolites and 608 genes. Metabolites by compartment: cytoplasm 979, extracellular 125, periplasm 125.
Reactions are grouped by the subsystem they have in other AGORA2 strains.

Subsystems (reactions, genes):
- Transport, periplasmatic: 257, 0
- Exchange/demand reaction: 139, 105
- Glycerophospholipid metabolism: 127, 17
- Fatty acid synthesis: 120, 7
- Nucleotide interconversion: 71, 36
- Cell wall biosynthesis: 37, 21
- Lipopolysaccharide biosynthesis: 30, 19
- Folate metabolism: 29, 22
- Valine, leucine, and isoleucine metabolism: 27, 22
- Methionine and cysteine metabolism: 22, 22
- Pyruvate metabolism: 22, 21
- Glycolysis/gluconeogenesis: 22, 23
- Pyrimidine synthesis: 21, 15
- Ubiquinone and other terpenoid-quinone biosynthesis: 20, 12
- Arginine and proline metabolism: 19, 21
- Citric acid cycle: 19, 20
- Peptide metabolism: 18, 5
- Glycine, serine, alanine, and threonine metabolism: 15, 15
- Respiration: 15, 4
- Vitamin B2 metabolism: 14, 13
- Terpenoid backbone biosynthesis: 14, 9
- Pyrimidine catabolism: 14, 9
- Pentose phosphate pathway: 14, 12
- Aminosugar metabolism: 13, 13
- Pentose and glucuronate interconversions: 12, 9
- Purine synthesis: 12, 12
- Histidine metabolism: 12, 10
- Vitamin B6 metabolism: 11, 8
- Phenylalanine metabolism: 11, 13
- Fructose and mannose metabolism: 11, 8
- CoA synthesis: 10, 7
- Tryptophan metabolism: 10, 13
- Vitamin B12 metabolism: 10, 2
- Starch and sucrose metabolism: 10, 7
- NAD metabolism: 10, 8
- Fatty acid oxidation: 9, 4
- Thiamine metabolism: 9, 9
- Lysine metabolism: 8, 9
- Purine catabolism: 8, 7
- Alanine and aspartate metabolism: 8, 9
- Propanoate metabolism: 7, 10
- Heme synthesis: 7, 6
- Urea cycle: 6, 5
- Glutamate metabolism: 6, 5
- Drug metabolism: 6, 2
- Galactose metabolism: 6, 6
- Glyoxylate and dicarboxylate metabolism: 6, 9
- Tyrosine metabolism: 5, 6
- Nucleotide salvage pathway: 4, 4
- Glutathione metabolism: 4, 8
- Biotin metabolism: 4, 5
- Cholesterol metabolism: 4, 3
- Tetrahydrobiopterin metabolism: 3, 2
- Inositol phosphate metabolism: 3, 1
- ROS detoxification: 3, 4
- Sulfur metabolism: 3, 3
- Butanoate metabolism: 2, 2
- Beta-alanine metabolism: 2, 3
- Ascorbate and aldarate metabolism: 2, 2
- Methane metabolism: 2, 1
- Nucleotide sugar metabolism: 2, 1
- tRNA Charging: 2, 2
- Miscellaneous: 2, 3
- Others: 2, 4
- Selenoamino acid metabolism: 2, 3
- Aminobenzoate degradation: 1, 1
- Heparan sulfate degradation: 1, 1
- Biosynthesis of siderophore group nonribosomal peptides: 1, 1
- Squalene and cholesterol synthesis: 1, 1
- Unassigned: 1, 3
- Oxidative phosphorylation: 1, 1
- Plant polysaccharide degradation: 1, 1
- Vitamin A metabolism: 1, 1
- Carbon fixation in photosynthetic organisms: 1, 1
- CoA catabolism: 1, 1
- Bile acid synthesis: 1, 1
- Reactions with no subsystem: 1, 0

Biomass reaction biomass270: 0.0030965 10-Formyltetrahydrofolate + 0.0030965 2-Demethylmenaquinone 8 + 0.0030965 5-Methyltetrahydrofolate + 0.0030965 acyl carrier protein + 0.025011 Peptidoglycan polymer (n subunits) + 0.0030965 Adenosylcobalamin + 0.42793 L-alanine + 0.0030965 S-Adenosyl-L-methionine + 0.2467 L-arginine + 0.20083 L-asparagine + 0.20083 L-aspartate + 40.1102 ATP + 0.0030965 calcium(2+) + 0.0030965 Chloride + 0.010648 cardiolipin (tetraoctadecanoyl, n-C18:0) + 0.010648 cardiolipin (14-methyl-hexadecanoyl, anteiso-C17) + 0.010648 cardiolipin (15-methyl-hexadecanoyl, iso-C17) + 0.0030965 Coenzyme A + 0.0030965 Co2+ + 0.025011 core oligosaccharide lipid A + 0.084104 CTP + 0.0030965 Cu2+ + 0.076146 L-cysteine + 0.019316 dATP + 0.012729 dCTP + 0.012729 dGTP + DNA replication + 0.02504 dTDP-L-rhamnose + 0.019316 dTTP + 0.0030965 Flavin adenine dinucleotide oxidized + 0.0030965 Fe2+ + 0.0030965 Fe3+ + 0.21909 L-glutamine + 0.21909 L-glutamate + 0.50987 Glycine + 0.0030965 Reduced glutathione + 0.13541 GTP + 35.5403 Water + 0.079264 L-histidine + 0.2418 L-isoleucine + 0.0030965 potassium + 0.02504 KDO(2)-lipid IV(A) with laurate + 0.37539 L-leucine + 0.28544 L-lysine + 0.1278 L-methionine + 0.0030965 magnesium + 0.0030965 Mn2+ + 0.0030965 Menaquinone 8 + 0.0030965 Nicotinamide adenine dinucleotide + 0.0030965 Nicotinamide adenine dinucleotide phosphate + 0.010648 phosphatidylethanolamine (dioctadecanoyl, n-C18:0) + 0.010648 Phosphatidylethanolamine (14-methyl-hexadecanoyl, anteiso-C17) + 0.010648 Phosphatidylethanolamine (15-methyl-hexadecanoyl, iso-C17) + 0.010648 Phosphatidylglycerol (dioctadecanoyl, n-C18:0) + 0.010648 Phosphatidylglycerol (14-methyl-hexadecanoyl, anteiso-C17) + 0.010648 Phosphatidylglycerol (15-methyl-hexadecanoyl, iso-C17) + 0.15452 L-phenylalanine + 0.0030965 Protoheme + 0.18435 L-proline + Protein biosynthesis + 0.0030965 Putrescine + 0.0030965 Pyridoxal 5-phosphate + 0.0030965 Ubiquinone-8 + 0.0030965 Riboflavin + RNA transcription + 0.17946 L-serine + 0.0030965 Siroheme + 0.0030965 sulfate + 0.0030965 Spermidine + 0.0030965 5,6,7,8-Tetrahydrofolate + 0.0030965 Thiamine diphosphate + 0.21107 L-threonine + 0.047202 L-tryptophan + 0.12068 L-tyrosine + 0.025011 Undecaprenyl diphosphate + 0.090832 UTP + 0.35223 L-valine + 0.0030965 Zinc => 0.025011 Peptidoglycan polymer (n-1 subunits) + 40 ADP + 0.0030965 apoprotein + Produced biomass + 0.0030965 Cobinamide + 0.0030965 5,6-Dimethylbenzimidazole + 40 proton + 39.9969 hydrogenphosphate + 0.48461 Diphosphate